One subsystem of 2702.332 (emmamglass/bacterialvaginosis_interactions), a genome-scale metabolic model of Gardnerella vaginalis: 3 reactions and 5 genes.
The model file names no subsystems; reactions are grouped by the subsystem or pathway that their identifiers have in BiGG, VMH, KEGG or MetaCyc, so a group may be only a fragment of its pathway.
Gene identifiers with a prefix, such as gva:HMPREF0424_1119, appear to be sequence matches in KEGG and can belong to other species.

1. 4-epimerase, EC 5.1.3.2
   UDP-glucose <-> UDP-galactose  (cytosol)
   Genes: gva:HMPREF0424_1119

2. UDP-D-galactopyranose furanomutase, EC 5.4.99.9
   UDP-galactose <-> UDP-D-galacto-1,4-furanose  (cytosol)
   Genes: gva:HMPREF0424_1179 or lacy:A4V08_23345

3. Sucrose Alpha-Glucohydrolase, EC 3.2.1.10, 3.2.1.20, 3.2.1.26
   Sucrose + H2O <-> D-Fructose + ALPHA-D-GLUCOSE  (cytosol)
   Genes: gva:HMPREF0424_1332 or gwc:GWCH70_0704

Genes: gva:HMPREF0424_1119, gva:HMPREF0424_1332, gwc:GWCH70_0704, gva:HMPREF0424_1179, lacy:A4V08_23345

Subsystem: Galactose metabolism